Chloroalkane and chloroalkene degradation in Pseudomonas aeruginosa (strain LESB58)
Subsystem of Path2Models BMID000000141243, a genome-scale metabolic model of Pseudomonas aeruginosa (strain LESB58). It holds 10 reactions and 14 genes.
The model assigns no subsystems; reactions are grouped by the KEGG pathway of their KEGG reaction, so a group may be only a fragment of its pathway. Arrows are two-way because the pipeline did not curate directions.

1. Chloroacetic acid halidohydrolase, EC 3.8.1.10, 3.8.1.2, 3.8.1.3, 3.8.1.9
   H(+) + glycolate + Cl(-) ⇌ chloroacetate + H2O  (intracellular)
   Genes: PLES_32351 or PLES_45321 or MetaCyc_GHJW_4591_MONOMER

2. Chloroacetaldehyde:NAD+ oxidoreductase, EC 1.2.1.-, 1.2.1.3
   2 H(+) + NADH(2-) + chloroacetate ⇌ chloroacetaldehyde + H2O + NAD(+)  (intracellular)
   Genes: PLES_09541 or PLES_33381 or PLES_42961 or PLES_52851

3. 2-chloroethanol:cytochrome c oxidoreductase, EC 1.1.2.8
   2 H(+) + chloroacetaldehyde + 2 ferrocytochrome c ⇌ 2 ferricytochrome c + 2-chloroethanol  (intracellular)
   Genes: PLES_33401

4. 2-chloroethanol:cytochrome c oxidoreductase, EC 1.1.2.7
   2 H(+) + 2 a reduced cytochrome cL + chloroacetaldehyde ⇌ 2-chloroethanol + 2 Cytochrome cL  (intracellular)
   Genes: PLES_33401

5. R05351, EC 1.1.1.-
   H(+) + NADH(2-) + acetyl-CoA(4-) ⇌ CoA + oxirane + NAD(+)  (intracellular)
   Genes: PLES_41731

6. trans-3-Chloro-2-propene-1-ol:NAD+ oxidoreductase, EC 1.1.1.1
   H(+) + NADH(2-) + trans-3-Chloroallyl aldehyde ⇌ 3-chloroprop-2-en-1-ol + NAD(+)  (intracellular)
   Genes: PLES_14061 or PLES_30921 or PLES_58221

7. cis-3-chloro-2-propene-1-ol:NAD+ oxidoreductase, EC 1.1.1.1
   H(+) + NADH(2-) + cis-3-Chloroallyl aldehyde ⇌ cis-3-chloroprop-2-en-1-ol + NAD(+)  (intracellular)
   Genes: PLES_14061 or PLES_30921 or PLES_58221

8. Formaldehyde:NAD+ oxidoreductase, EC 1.2.1.22, 1.2.1.24, 1.2.1.3, 1.2.1.32, 1.2.1.46, 1.5.1.12
   H2O + formaldehyde + NAD(+) ⇌ 2 H(+) + NADH(2-) + formate  (intracellular)
   Genes: PLES_58161 or MetaCyc_GHJW_5912_MONOMER

9. R05237, EC 1.2.1.3
   H2O + trans-3-Chloroallyl aldehyde ⇌ 2 H(+) + 3-chloroacrylate  (intracellular)
   Genes: PLES_09541 or PLES_33381 or PLES_42961 or PLES_52851

10. R05238, EC 1.2.1.3
   H2O + cis-3-Chloroallyl aldehyde ⇌ 2 H(+) + cis-3-Chloroacrylic acid  (intracellular)
   Genes: PLES_09541 or PLES_33381 or PLES_42961 or PLES_52851